230658.4 (emmamglass/ProbioticsAndWomensHealth): Tryptophan metabolism
Organism: Paraeggerthella hongkongensis
4 reactions and 8 genes.
The model file names no subsystems; reactions are grouped by the subsystem or pathway that their identifiers have in BiGG, VMH, KEGG or MetaCyc, so a group may be only a fragment of its pathway.
Identifiers like gpa:GPA_08070 are KEGG genes, often of other species, which seem to stand in for this genome's matching genes.

- 5-Hydroxyindoleacetaldehyde + H2O + NAD <=> 5-Hydroxyindoleacetate + NADH + 2 H+ in the cytosol. 5-Hydroxyindoleacetaldehyde:NAD+ oxidoreductase (EC 1.2.1.3), encoded by gpa:GPA_08070 or gpa:GPA_02080.
- Indoleacetaldehyde + H2O + NAD <=> Indoleacetate + NADH + 2 H+ in the cytosol. Indole-3-acetaldehyde:NAD+ oxidoreductase (EC 1.2.1.3), encoded by gpa:GPA_08070 or gpa:GPA_02080.
- Indole-3-acetamide + H2O => NH3 + Indoleacetate in the cytosol. Indole Acetamide Hydrolase (EC 3.5.1.4), encoded by lagg:B0E33_10030 or ele:Elen_2995 or sub:SUB1353 or fbt:D770_25305 or ele:Elen_2928.
- 2 3-Hydroxyanthranilate + 4 O2 => 2 O2- + Cinnavalininate + 2 H2O2 + 2 H+ in the cytosol. Hydorogen-peroxide:hydrogen-peroxide oxidoreductase (EC 1.11.1.21, 1.11.1.6), encoded by ele:Elen_0128.

Genes: gpa:GPA_08070, gpa:GPA_02080, lagg:B0E33_10030, ele:Elen_2995, sub:SUB1353, fbt:D770_25305, ele:Elen_2928, ele:Elen_0128